Cardiolipin Biosynthesis CL(18:3(6Z,9Z,12Z)/18:3(6Z,9Z,12Z)/18:3(6Z,9Z,12Z)/18:3(6Z,9Z,12Z)) (SMP0082022, PW083038)

Organism: Arabidopsis thaliana
Category: Metabolite Pathway / Metabolic

Summary:
Cardiolipin (CL) is an important component of the inner mitochondrial membrane, and it is essential for the optimal function of numerous enzymes that are involved in mitochondrial energy metabolism (Wikipedia). Cardiolipin biosynthesis occurs mainly in the mitochondria. All membrane-localized enzymes are coloured dark green in the image. First, dihydroxyacetone phosphate (or glycerone phosphate) from glycolysis is used by the chloroplastic enzyme glycerol-3-phosphate dehydrogenase [NAD(+)] to synthesize sn-glycerol 3-phosphate. Second, the mitochondrial enzyme glycerol-3-phosphate acyltransferase esterifies an acyl-group to the sn-1 position of sn-glycerol 3-phosphate to form 1-acyl-sn-glycerol 3-phosphate (lysophosphatidic acid or LPA). Third, the enzyme 1-acyl-sn-glycerol-3-phosphate acyltransferase converts LPA into phosphatidic acid (PA or 1,2-diacyl-sn-glycerol 3-phosphate) by esterifying an acyl-group to the sn-2 position of the glycerol backbone. PA is then transferred to the inner mitochondrial membrane to continue cardiolipin synthesis. Fourth, magnesium-dependent phosphatidate cytidylyltransferase catalyzes the conversion of PA into CDP-diacylglycerol. Fifth, CDP-diacylglycerol--glycerol-3-phosphate 3-phosphatidyltransferase synthesizes phosphatidylglycerophosphate (PGP). Sixth, phosphatidylglycerophosphatase and protein-tyrosine phosphatase dephosphorylates PGP to form phosphatidylglycerol (PG). Last, cardiolipin synthase catalyzes the synthesis of cardiolipin by transferring a phosphatidyl group from a second CDP-diacylglycerol to PG. It requires a divalent metal cation cofactor.

Proteins:
Cardiolipin synthase (CMP-forming), mitochondrial (CLS, Q93YW7); Phosphatidate cytidylyltransferase 1 (CDS1, O04928); 1-acyl-sn-glycerol-3-phosphate acyltransferase 3 (LPAT3, Q9SYC8); Putative dual specificity protein phosphatase DSP8 (AT2G35680, Q9ZQP1); glycerol-3-phosphate acyltransferase 1 (GPAT1, Q9SHJ5); CDP-diacylglycerol--glycerol-3-phosphate 3-phosphatidyltransferase 1, chloroplastic (PGP1, O80952); Glycerol-3-phosphate dehydrogenase [NAD(+)] 1, chloroplastic (DHAPRD, Q9SCX9)

Metabolites:
CDP-DG(18:3(6Z,9Z,12Z)/18:3(6Z,9Z,12Z)); CL(18:3(6Z,9Z,12Z)/18:3(6Z,9Z,12Z)/18:3(6Z,9Z,12Z)/18:3(6Z,9Z,12Z)); Coenzyme A; Cytidine monophosphate; Cytidine triphosphate; Dihydroxyacetone phosphate; Glycerol 3-phosphate; Hydrogen Ion; LPA(18:3(6Z,9Z,12Z)/0:0); NAD; NADH; PA(18:3(6Z,9Z,12Z)/18:3(6Z,9Z,12Z)); PG(18:3(6Z,9Z,12Z)/18:3(6Z,9Z,12Z)); PGP(18:3(6Z,9Z,12Z)/18:3(6Z,9Z,12Z)); Phosphate; Pyrophosphate; Water; gamma-Linolenoyl-CoA

Reactions and transport:
1. NADH + Dihydroxyacetone phosphate + Hydrogen Ion => NAD + Glycerol 3-phosphate; enzyme: Glycerol-3-phosphate dehydrogenase [NAD(+)], chloroplastic (DHAPRD)
2. gamma-Linolenoyl-CoA + Glycerol 3-phosphate => Coenzyme A + LPA(18:3(6Z,9Z,12Z)/0:0); enzyme: glycerol-3-phosphate acyltransferase 1 (GPAT1)
3. LPA(18:3(6Z,9Z,12Z)/0:0) + gamma-Linolenoyl-CoA => Coenzyme A + PA(18:3(6Z,9Z,12Z)/18:3(6Z,9Z,12Z)); enzyme: 1-acyl-sn-glycerol-3-phosphate acyltransferase 3 (LPAT3)
4. Transport: PA(18:3(6Z,9Z,12Z)/18:3(6Z,9Z,12Z)) [Mitochondrial Outer Membrane] => PA(18:3(6Z,9Z,12Z)/18:3(6Z,9Z,12Z)) [Mitochondrial Inner Membrane]
5. Cytidine triphosphate + PA(18:3(6Z,9Z,12Z)/18:3(6Z,9Z,12Z)) => CDP-DG(18:3(6Z,9Z,12Z)/18:3(6Z,9Z,12Z)) + Pyrophosphate; enzyme: Phosphatidate cytidylyltransferase 1 (CDS1); EC 2.7.7.41
6. CDP-DG(18:3(6Z,9Z,12Z)/18:3(6Z,9Z,12Z)) + Glycerol 3-phosphate => Cytidine monophosphate + PGP(18:3(6Z,9Z,12Z)/18:3(6Z,9Z,12Z)); enzyme: CDP-diacylglycerol--glycerol-3-phosphate 3-phosphatidyltransferase 1, chloroplastic (PGP1); EC 2.7.8.5
7. Water + PGP(18:3(6Z,9Z,12Z)/18:3(6Z,9Z,12Z)) => PG(18:3(6Z,9Z,12Z)/18:3(6Z,9Z,12Z)) + Phosphate; enzyme: Putative dual specificity protein phosphatase DSP8 (AT2G35680)
8. CDP-DG(18:3(6Z,9Z,12Z)/18:3(6Z,9Z,12Z)) + PG(18:3(6Z,9Z,12Z)/18:3(6Z,9Z,12Z)) => Cytidine monophosphate + CL(18:3(6Z,9Z,12Z)/18:3(6Z,9Z,12Z)/18:3(6Z,9Z,12Z)/18:3(6Z,9Z,12Z)); enzyme: Cardiolipin synthase (CMP-forming), mitochondrial (CLS)

Linked pathways:
Glycolysis via Dihydroxyacetone phosphate

References:
PMID 22409430, PMID 22303259, PMID 9628582, PMID 27862469, PMID 14593172, PMID 12897259, PMID 11130712, PMID 14993207, PMID 9085581, PMID 12068104, PMID 10617197